iCHOv1 (SBRG/bigg_models_data): D-ALANINE METABOLISM
Organism: an organism or community that the file does not name
3 reactions and 3 genes.

1. pyruvate peroxisomal transport via proton symport (PYRt2p)
   H+ [cytosol] + pyruvate [cytosol] ⇌ H+ [peroxisome] + pyruvate [peroxisome]
   Genes: (100775004) or (100768407)

2. D-Alanine transport to perixosome (DALAxt)
   D-alanine [cytosol] → D-alanine [peroxisome]

3. D-Alanine Oxidase (x) (DALAOXx), EC 1.4.3.19, 1.4.3.3
   H2O + O2 + D-alanine → Hydrogen peroxide + Ammonium + pyruvate  (peroxisome)
   Genes: 100689280

Genes: 100689280, 100775004, 100768407